Path2Models BMID000000140561: Phenylalanine, tyrosine and tryptophan biosynthesis
Organism: Arcobacter nitrofigilis (strain ATCC 33309 / DSM 7299 / LMG 7604 / NCTC 12251 / CI)
29 reactions and 19 genes.
The model assigns no subsystems; reactions are grouped by the KEGG pathway of their KEGG reaction, so a group may be only a fragment of its pathway. Arrows are two-way because the pipeline did not curate directions.

1. L-serine hydro-lyase [adding 1-C-(indol-3-yl)glycerol 3-phosphate; L-tryptophan and glyceraldehyde-3-phosphate-forming] (MNXR5139_i), EC 4.2.1.20
   H2O + D-glyceraldehyde 3-phosphate + L-tryptophan zwitterion ⇌ L-serine + (1S,2R)-1-C-(indol-3-yl)glycerol 3-phosphate(2-)  (intracellular)
   Genes: Arnit_0942 or Arnit_1633 or Arnit_2452

2. (1S,2R)-1-C-(indol-3-yl)glycerol 3-phosphate D-glyceraldehyde-3-phosphate-lyase (MNXR5141_i), EC 4.1.2.8, 4.2.1.20
   indole + D-glyceraldehyde 3-phosphate ⇌ (1S,2R)-1-C-(indol-3-yl)glycerol 3-phosphate(2-)  (intracellular)
   Genes: Arnit_2452

3. 1-(2-Carboxyphenylamino)-1-deoxy-D-ribulose-5-phosphate carboxy-lyase(cyclizing) (MNXR3091_i), EC 4.1.1.48
   H(+) + 1-(2-carboxylatophenylamino)-1-deoxy-D-ribulose 5-phosphate(3-) ⇌ CO(2) + H2O + (1S,2R)-1-C-(indol-3-yl)glycerol 3-phosphate(2-)  (intracellular)
   Genes: Arnit_2135

4. prephenate hydro-lyase (decarboxylating; phenylpyruvate-forming) (MNXR4404_i), EC 1.3.1.12, 4.2.1.51, 4.2.1.91
   H(+) + prephenate ⇌ CO(2) + H2O + keto-phenylpyruvate  (intracellular)
   Genes: Arnit_0428

5. L-arogenate hydro-lyase (decarboxylating; L-phenylalanine-forming) (MNXR8552_i), EC 4.2.1.51, 4.2.1.91
   H(+) + L-arogenate(1-) ⇌ CO(2) + H2O + L-phenylalanine  (intracellular)
   Genes: Arnit_0428

6. Prephenate:NAD+ oxidoreductase(decarboxylating) (MNXR4402_i), EC 1.3.1.12, 1.3.1.43, 1.3.1.52
   prephenate + NAD(+) ⇌ NADH(2-) + CO(2) + 3-(4-hydroxyphenyl)pyruvate  (intracellular)
   Genes: Arnit_1729

7. L-tyrosine:2-oxoglutarate aminotransferase (MNXR32524_i), EC 2.6.1.1, 2.6.1.5, 2.6.1.57, 2.6.1.9
   2-oxoglutarate + L-tyrosine zwitterion ⇌ 3-(4-hydroxyphenyl)pyruvate + L-glutamate  (intracellular)
   Genes: Arnit_2066 or Arnit_0429

8. Prephenate:NADP+ oxidoreductase(decarboxylating) (MNXR4403_i), EC 1.3.1.13, 1.3.1.43
   CO(2) + 3-(4-hydroxyphenyl)pyruvate + NADPH ⇌ NADP(+) + prephenate  (intracellular)
   Genes: Arnit_1729

9. Shikimate:NADP+ 3-oxidoreductase (MNXR55917_i), EC 1.1.1.25, 1.1.1.282
   H(+) + NADPH + 3-Dehydroshikimate ⇌ NADP(+) + shikimate  (intracellular)
   Genes: Arnit_1865

10. ATP:shikimate 3-phosphotransferase (MNXR4842_i), EC 2.7.1.71
   H(+) + 3-phosphoshikimate + ADP ⇌ ATP + shikimate  (intracellular)
   Genes: Arnit_0642

11. Shikimate:pyrroloquinoline-quinone 3-oxidoreductase (MNXR59365_i), EC 1.1.5.8, 1.1.99.25
   3-Dehydroshikimate + pyrroloquinoline quinol(3-) ⇌ pyrroloquinoline quinone + shikimate  (intracellular)
   Genes: Arnit_1865

12. shikimate:NAD+ 3-oxidoreductase (MNXR56274_i), EC 1.1.1.-, 1.1.1.25, 1.1.1.282
   H(+) + NADH(2-) + 3-Dehydroshikimate ⇌ shikimate + NAD(+)  (intracellular)
   Genes: Arnit_1865

13. L-phenylalanine:NAD+ oxidoreductase (deaminating) (MNXR7121_i), EC 1.4.1.20, 1.4.1.9
   H2O + NAD(+) + L-phenylalanine ⇌ H(+) + NADH(2-) + NH4(+) + keto-phenylpyruvate  (intracellular)
   Genes: Arnit_0429 or Arnit_2066

14. chorismate pyruvate-lyase (amino-accepting; anthranilate-forming) (MNXR729_i), EC 4.1.3.27
   H(+) + anthranilate + H2O + pyruvate ⇌ NH4(+) + chorismate(2-)  (intracellular)
   Genes: Arnit_0924 or Arnit_2645

15. 5-O-(1-Carboxyvinyl)-3-phosphoshikimate phosphate-lyase (chorismate-forming) (MNXR1160_i), EC 4.2.3.5
   chorismate(2-) + phosphate ⇌ 5-O-(1-carboxylatovinyl)-3-phosphonatoshikimate  (intracellular)
   Genes: Arnit_2363

16. Phosphoenolpyruvate:3-phosphoshikimate 5-O-(1-carboxyvinyl)-transferase (MNXR4464_i), EC 2.5.1.19
   3-phosphoshikimate + phosphoenolpyruvate ⇌ 5-O-(1-carboxylatovinyl)-3-phosphonatoshikimate + phosphate  (intracellular)
   Genes: Arnit_0490

17. Chorismate pyruvate-lyase (amino-accepting) (MNXR32743_i), EC 4.1.3.27
   H(+) + anthranilate + pyruvate + L-glutamate ⇌ chorismate(2-) + L-glutamine zwitterion  (intracellular)
   Genes: Arnit_0924 or Arnit_2645

18. Chorismate pyruvatemutase (MNXR1159_i), EC 5.4.99.5
   chorismate(2-) ⇌ prephenate  (intracellular)
   Genes: Arnit_0428

19. L-Phenylalanine:oxygen oxidoreductase (deaminating) (MNXR10200_i), EC 1.4.3.2
   H2O + dioxygen + L-phenylalanine ⇌ NH4(+) + keto-phenylpyruvate + hydrogen peroxide  (intracellular)
   Genes: Arnit_0429 or Arnit_2066

20. L-Tyrosine:oxygen oxidoreductase (deaminating) (MNXR14134_i), EC 1.4.3.2
   H(+) + H2O + dioxygen + L-tyrosine zwitterion ⇌ H(+) + NH4(+) + 3-(4-hydroxyphenyl)pyruvate + hydrogen peroxide  (intracellular)
   Genes: Arnit_0429 or Arnit_2066

21. L-tyrosine:pyruvate aminotransferase (MNXR18726_i), EC 2.6.1.58
   pyruvate + L-tyrosine zwitterion ⇌ 3-(4-hydroxyphenyl)pyruvate + L-alanine zwitterion  (intracellular)
   Genes: Arnit_0429 or Arnit_2066

22. L-phenylalanine:pyruvate aminotransferase (MNXR8072_i), EC 2.6.1.58
   pyruvate + L-phenylalanine ⇌ keto-phenylpyruvate + L-alanine zwitterion  (intracellular)
   Genes: Arnit_0429 or Arnit_2066

23. L-Phenylalanine:2-oxoglutarate aminotransferase (MNXR32168_i), EC 2.6.1.1, 2.6.1.24, 2.6.1.42, 2.6.1.5, 2.6.1.57, 2.6.1.58, 2.6.1.60, 2.6.1.7, 2.6.1.9
   2-oxoglutarate + L-phenylalanine ⇌ keto-phenylpyruvate + L-glutamate  (intracellular)
   Genes: Arnit_0429 or Arnit_2066

24. L-serine hydro-lyase (adding indole; L-tryptophan-forming) (MNXR5140_i), EC 4.2.1.122, 4.2.1.20
   H2O + L-tryptophan zwitterion ⇌ indole + L-serine  (intracellular)
   Genes: Arnit_0942 or Arnit_1633 or Arnit_2452

25. Phosphoenolpyruvate:D-erythrose-4-phosphate C-(1-carboxyvinyl)transferase (phosphate hydrolysing, 2-carboxy-2-oxoethyl-forming) (MNXR1486_i), EC 2.5.1.54, 4.1.2.15
   H2O + D-erythrose 4-phosphate(2-) + phosphoenolpyruvate ⇌ 7-phospho-2-dehydro-3-deoxy-D-arabino-heptonate + phosphate  (intracellular)
   Genes: Arnit_2856

26. 2-Dehydro-3-deoxy-D-arabino-heptonate 7-phosphate phosphate-lyase (cyclyzing) (MNXR1594_i), EC 4.2.3.4, 4.6.1.3
   (-)-3-dehydroquinate + phosphate ⇌ 7-phospho-2-dehydro-3-deoxy-D-arabino-heptonate  (intracellular)
   Genes: Arnit_1551

27. N-(5-Phospho-D-ribosyl)anthranilate:pyrophosphate phosphoribosyl-transferase (MNXR55047_i), EC 2.4.2.18
   anthranilate + 5-phosphoribosyl diphosphate ⇌ diphosphate(3-) + N-(5-phosphonato-beta-D-ribosyl)anthranilate  (intracellular)
   Genes: Arnit_1652

28. N-(5-Phospho-beta-D-ribosyl)anthranilate ketol-isomerase (MNXR4422_i), EC 5.3.1.24
   N-(5-phosphonato-beta-D-ribosyl)anthranilate ⇌ 1-(2-carboxylatophenylamino)-1-deoxy-D-ribulose 5-phosphate(3-)  (intracellular)
   Genes: Arnit_2159

29. 3-Dehydroquinate hydro-lyase (MNXR55233_i), EC 4.2.1.10
   H2O + 3-Dehydroshikimate ⇌ (-)-3-dehydroquinate  (intracellular)
   Genes: Arnit_0751

Genes: Arnit_0942, Arnit_1633, Arnit_2452, Arnit_2066, Arnit_0429, Arnit_2856, Arnit_2363, Arnit_2135, Arnit_2159, Arnit_1652, Arnit_0924, Arnit_2645, Arnit_0428, Arnit_1729, Arnit_0490, Arnit_0642, Arnit_1865, Arnit_0751, Arnit_1551